1918507.0 (lanl/friendlyNets): Lipopolysaccharide biosynthesis
Organism: Candidatus Phosphitivorax anaerolimi
19 reactions and 9 genes.
The model file names no subsystems; reactions are grouped by the subsystem or pathway that their identifiers have in BiGG, VMH, KEGG or MetaCyc, so a group may be only a fragment of its pathway.

reaction | equation | compartment | EC | gene rule | PMID
phosphoenolpyruvate:D-arabinose-5-phosphate C-(1-carboxyvinyl)transferase (phosphate-hydrolysing, 2-carboxy-2-oxoethyl-forming) | H2O + Phosphoenolpyruvate + D-Arabinose5-phosphate => 3-Deoxy-D-manno-octulosonate8-phosphate + Phosphate | cytosol | 2.5.1.55, 4.1.2.16 | MDA3785458.1 | -
3-Deoxy-D-manno-octulosonate-8-phosphate 8-phosphohydrolase | H2O + 3-Deoxy-D-manno-octulosonate8-phosphate => Phosphate + KDO | cytosol | 3.1.3.45 | - | -
CTP:3-deoxy-D-manno-octulosonate cytidylyltransferase | KDO + CTP => CMP-KDO + PPi + H+ | cytosol | 2.7.7.38 | MDA3786681.1 or MDA3785472.1 | -
CMP-3-deoxy-D-manno-oct-2-ulosonate:(KDO)-lipid IVA 3-deoxy-D-manno-oct-2-ulosonate transferase | KDO-lipid IV(A) + CMP-KDO <=> kdo2-lipid iva + CMP + H+ | cytosol | 2.4.99.13 | MDA3785471.1 | -
Endotoxin Synthesis (lauroyl transferase) | kdo2-lipid iva + Dodecanoyl-ACP => Lauroyl-KDO2-lipid IV(A) + ACP | cytosol | 2.3.1.-, 2.3.1.241 | - | -
Endotoxin Synthesis (myristoyl transferase) | Lauroyl-KDO2-lipid IV(A) + Myristoyl-ACP => kdo2-lipid a + ACP | cytosol | 2.3.1.- | - | -
CMP-3-deoxy-D-manno-oct-2-ulosonate:lipid IVA 3-deoxy-D-manno-oct-2-ulosonate transferase | Lipid IV(A) + CMP-KDO <=> CMP + H+ + KDO-lipid IV(A) | cytosol | 2.4.99.12 | MDA3785471.1 | -
D-glycero-beta-D-manno-heptose-7-phosphate aldose-ketose-isomerase | Sedoheptulose7-phosphate <=> D-Glycero-D-manno-heptose7-phosphate | cytosol | 5.3.1.28 | MDA3785290.1 | -
ATP:D-glycero-beta-D-manno-heptose 7-phosphate 1-phosphotransferase | D-Glycero-D-manno-heptose7-phosphate + ATP => D-Glycero-D-manno-heptose1-7-bisphosphate + ADP + H+ | cytosol | 2.7.1.167 | MDA3786620.1 or MDA3786620.1 | -
D-glycero-beta-D-manno-heptose 1,7-bisphosphate 7-phosphohydrolase | H2O + D-Glycero-D-manno-heptose1-7-bisphosphate => Phosphate + D-Glycero-D-manno-heptose1-phosphate | cytosol | 3.1.3.82 | - | -
ATP:D-glycero-beta-D-manno-heptose 1-phosphate adenylyltransferase | D-Glycero-D-manno-heptose1-phosphate + ATP => ADP-D-glycero-D-manno-heptose + PPi | cytosol | 2.7.7.70 | MDA3786620.1 or MDA3786620.1 | -
ADP-D-glycero-D-manno-heptose 6-epimerase | ADP-D-glycero-D-manno-heptose => ADP-L-glycero-D-manno-heptose | cytosol | 5.1.3.20 | - | -
(R)-3-Hydroxytetradecanoly-[acyl-carrier-protein]:UDP-N-acetyl-glucosamine 3-O-(3-hydroxytetradecanoyl)transferase | UDP-N-acetylglucosamine + H+ + HMA => UDP-3-O-(beta-hydroxymyristoyl)-N-acetylglucosamine + ACP | cytosol | 2.3.1.129 | MDA3786000.1 or MDA3785334.1 or MDA3786489.1 | -
UDP-3-O-[(3R)-3-hydroxymyristoyl]-N-acetylglucosamine amidohydrolase | H2O + UDP-3-O-(beta-hydroxymyristoyl)-N-acetylglucosamine => Acetate + UDP-3-O-(beta-hydroxymyristoyl)-D-glucosamine | cytosol | 3.5.1.108 | - | -
(3R)-3-hydroxymyristoyl-[acyl-carrier protein]:UDP-3-O-[(3R)-3-hydroxymyristoyl]-alpha-D-glucosamine N-acetyltransferase | UDP-3-O-(beta-hydroxymyristoyl)-D-glucosamine + HMA => UDP-2,3-bis(3-hydroxytetradecanoyl)glucosamine + ACP | cytosol | 2.3.1.191 | - | -
UDP-2,3-bis(3-hydroxytetradecanoyl)glucosamine:2,3-bis-(3-hydroxytetradecanoyl)-alpha-D-glucosaminyl-1-phosphate 2,3-bis(3-hydroxytetradecanoyl)-glucosaminyltransferase | UDP-2,3-bis(3-hydroxytetradecanoyl)glucosamine + Lipid X => UDP + Lipid A disaccharide | cytosol | 2.4.1.182 | - | -
ATP:2,3,2',3'-tetrakis(3-hydroxytetradecanoyl)-D-glucosaminyl-beta-D-1,6-glucosaminyl-alpha-phosphate 4-O'-phosphotransferase | Lipid A disaccharide + ATP => ADP + H+ + Lipid IV(A) | cytosol | 2.7.1.130 | - | -
UDP-2,3-bis[(3R)-3-hydroxymyristoyl]-alpha-D-glucosamine 2,3-bis[(3R)-3-hydroxymyristoyl]-beta-D-glucosaminyl 1-phosphate phosphohydrolase | H2O + UDP-2,3-bis(3-hydroxytetradecanoyl)glucosamine => 2 H+ + UMP + Lipid X | cytosol | 3.6.1.54 | - | -
D-glycero-alpha-D-manno-heptose 7-phosphate aldose-ketose-isomerase | Sedoheptulose7-phosphate <=> (5R)-5-[(1R)-1-hydroxy-2-(phosphonatooxy)ethyl]-alpha-D-lyxopyranose | cytosol | 5.3.1.28 | MDA3785290.1 | -